Atrazine degradation in Achromobacter
Subsystem of Bordetella_SEED_model (cristalzucsd/Achromobacter_xylosoxidans), a genome-scale metabolic model of Achromobacter. It holds 3 reactions and 4 genes.
The model file names no subsystems; reactions are grouped by the subsystem or pathway that their identifiers have in BiGG, VMH, KEGG or MetaCyc, so a group may be only a fragment of its pathway.

reaction | equation | compartment | EC | gene rule | PMID
R_rxn07177_c0: 4 ethylamino 2 hydroxy 6 isopropylamino 1 3 5 triazine ethylaminohydrolase | H2O + 2-Chloro-4-hydroxy-6-amino-1,3,5-triazine <-> H+ + Cl- + Ammelide | cytosol_0 | 3.5.99.3 | fig or 222.273.peg.1496 | -
R_rxn03845_c0: 4 Ethylamino 2 hydroxy 6 isopropylamino 1 3 5 triazine ethylaminohydrolase | H+ + H2O + Hydroxyatrazine <-> Ethylamine + N-Isopropylammelide | cytosol_0 | 3.5.4.43, 3.5.99.3 | fig or 222.273.peg.1496 | -
R_rxn03849_c0: biuret amidohydrolase | H2O + Biuret <-> NH3 + Allophanate | cytosol_0 | 3.5.1.84 | fig or 222.273.peg.958 or fig or 222.273.peg.5717 | -